AGORA2 Escherichia coli 90 0039: Fatty acid oxidation
Organism: Escherichia coli 90 0039
21 reactions and 22 genes.

- Acetyl-CoA + Butanoyl-CoA <-> 3-Oxohexanoyl-CoA + CoA in the cytosol. acetyl-CoA C-acyltransferase (butanoyl-CoA) (r) (EC 2.3.1.16), encoded by (BC82_RS11345 or BC82_RS03815) or (WP_000656027.1 or BC82_RS11345 or BC82_RS03815 or BC82_RS08885). MetaNetX MNXR343.
- Acetyl-CoA + Hexanoyl-CoA (n-C6:0CoA) <-> 3-Oxooctanoyl-CoA + CoA in the cytosol. acetyl-CoA C-acyltransferase (hexanoyl-CoA) (r) (EC 2.3.1.16), encoded by BC82_RS03815 or BC82_RS11345. MetaNetX MNXR344.
- Acetyl-CoA + Octanoyl-CoA (n-C8:0CoA) <-> 3-Oxodecanoyl-CoA + CoA in the cytosol. acetyl-CoA C-acyltransferase (octanoyl-CoA) (r) (EC 2.3.1.16), encoded by BC82_RS03815 or BC82_RS11345. MetaNetX MNXR345.
- Acetyl-CoA + Decanoyl-CoA (n-C10:0CoA) <-> 3-Oxododecanoyl-CoA + CoA in the cytosol. acetyl-CoA C-acyltransferase (decanoyl-CoA) (r) (EC 2.3.1.16), encoded by BC82_RS11345 or BC82_RS03815. MetaNetX MNXR346.
- Acetyl-CoA + Dodecanoyl-CoA (n-C12:0CoA) <-> 3-Oxotetradecanoyl-CoA + CoA in the cytosol. acetyl-CoA C-acyltransferase (dodecanoyl-CoA) (r) (EC 2.3.1.16), encoded by BC82_RS03815 or BC82_RS11345. MetaNetX MNXR347.
- Acetyl-CoA + Tetradecanoyl-CoA (n-C14:0CoA) <-> 3-oxopalmitoyl-CoA(4-) + CoA in the cytosol. acetyl-CoA C-acyltransferase (tetradecanoyl-CoA) (r) (EC 2.3.1.16), encoded by BC82_RS11345 or BC82_RS03815. MetaNetX MNXR348.
- H2O + O-Acylcarnitine <-> R total + L-Carnitine + H+ in the cytosol. O-Acylcarnitine acylhydrolase, encoded by WP_000815412.1 or BC82_RS21345.
- L-Carnitine + crotonobetainyl-CoA <-> L-Carnitinyl-CoA + crotonobetaine in the cytosol. crotonobetainyl-CoA: carnitine CoA transferase (EC 2.8.3.21), encoded by BC82_RS00920. MetaNetX MNXR94174.
- gamma-butyrobetainyl-CoA + NAD+ <-> crotonobetainyl-CoA + H+ + NADH in the cytosol. Butyrobetainyl-CoA conversion to crotonobetainyl-CoA, no gene assigned.
- cis,cis-11,14-eicosadienoyl-CoA + H2O -> CoA + Cis,Cis-11,14-Eicosadienoic Acid + H+ in the cytosol. Acylcoa Hydrolase, Cis, Cis-11, 14-Eicosadienoyl Coenzyme A, encoded by BC82_RS23285 or BC82_RS12225 or WP_000419031.1.
- (13Z,16Z)-Docosadi-13,16-enoyl-CoA + H2O <-> CoA + 13,16-Docosadienoic acid + 2 H+ in the cytosol. (13Z,16Z)-Docosadi-13,16-enoyl-CoA hydrolase, encoded by WP_000419031.1 or BC82_RS23285 or BC82_RS12225.
- H2O + Octanoyl-ACP (n-C8:0ACP) -> acyl carrier protein + H+ + octanoate (n-C8:0) in the cytosol. fatty-acyl-ACP hydrolase (EC 3.1.2.21), encoded by BC82_RS12225 or BC82_RS23285 or WP_000419031.1. MetaNetX MNXR82687.
- acyl carrier protein + Acetyl-CoA <-> Acetyl-ACP + CoA in the cytosol. Acetyl Coenzyme A Acp Transacylase (EC 2.3.1.38), encoded by BC82_RS18790 and (BC82_RS19485 or BC82_RS18770). MetaNetX MNXR35617.
- Decanoyl-ACP (n-C10:0ACP) + H2O <-> acyl carrier protein + caprate + H+ in the cytosol. fatty-acyl-ACP hydrolase, encoded by BC82_RS12225 or BC82_RS23285 or WP_000419031.1.
- acyl carrier protein + Malonyl-CoA <-> CoA + Malonyl-[acyl-carrier protein] in the cytosol. Malonyl Coenzyme A-Acp Transacylase (EC 2.3.1.85), encoded by BC82_RS19480 or BC82_RS18785 or BC82_RS29700. MetaNetX MNXR35619.
- (S)-3-Hydroxyacyl-CoA + NAD+ <-> 3-Oxoacyl-CoA + H+ + NADH in the cytosol. (3S)-3-Hydroxyacyl-CoA:NAD+ oxidoreductase, encoded by BC82_RS03810 or BC82_RS11350.
- clupanodonyl CoA + H2O -> clupanodonic acid + CoA + H+ in the cytosol. Palmitoyl Coenzyme A Hydrolase (EC 3.1.2.2), encoded by WP_000419031.1 or BC82_RS23285 or BC82_RS12225.
- 11Z,14Z,17Z-Eicosatrienoyl Coenzyme A + H2O -> 11,14,17-Eicosatrienoic acid + CoA + H+ in the cytosol. Palmitoyl Coenzyme A Hydrolase (EC 3.1.2.2), encoded by BC82_RS23285 or BC82_RS12225 or WP_000419031.1.
- adrenyl coenzyme A + H2O -> adrenic acid + CoA + H+ in the cytosol. Palmitoyl Coenzyme A Hydrolase (EC 3.1.2.2), encoded by BC82_RS12225 or BC82_RS23285 or WP_000419031.1.
- O2 + Palmitoyl-CoA (n-C16:0CoA) + All-trans-Retinol -> Retinyl Palmitate + CoA + H2O in the cytosol. Palmitoyl-CoA:retinol O-acyltransferase, encoded by WP_000582946.1 or WP_000086716.1 or BC82_RS11560.
- H2O + leukotriene C4(2-) <-> L-glutamate + Leukotriene D4 in the cytosol. (5-Glutamyl)-Peptide:Amino-Acid 5-Glutamyltransferase Arachidonic Acid Metabolism (EC 3.4.19.14), encoded by WP_000568414.1. MetaNetX MNXR100134.

Genes: BC82_RS11345, BC82_RS03815, WP_000656027.1, BC82_RS08885, WP_000815412.1, BC82_RS21345, BC82_RS18790, BC82_RS19485, BC82_RS18770, BC82_RS23285, BC82_RS12225, WP_000419031.1, BC82_RS00920, BC82_RS03810, BC82_RS11350, BC82_RS19480, BC82_RS18785, BC82_RS29700, WP_000582946.1, WP_000086716.1, BC82_RS11560, WP_000568414.1